Integrated stress response (ISR) signaling pathway - Wolbachia endosymbiont strain TRS of Brugia malayi
KEGG pathway wbm04156
Organism: Wolbachia endosymbiont strain TRS of Brugia malayi (Prokaryotes > Bacteria > Alphaproteobacteria > Wolbachia)
The steps and any description are KEGG's general ones. This genome's genes are matched to them by orthology.
Class: Cellular Processes > Cell growth and death

[Genes]
* Wbm0138: Molecular chaperone, HSP90 family, HtpG [K04079]
* Wbm7015: tRNA-Met [K14230]
* Wbm7020: tRNA-Met [K14230]
* Wbm7021: tRNA-Ile [K14230]
* Wbm0495: Molecular chaperone, DnaK [K04043]
* Wbm0350: Chaperonin GroEL (HSP60 family) [K04077; EC 5.6.1.7]
